SRR9275272.asm1 (Gibbons-Lab/2021_microbiome_course_data): Nitrogen metabolism
Organism: an organism or community that the file does not name
15 reactions and 11 genes.
The model file names no subsystems; reactions are grouped by the subsystem or pathway that their identifiers have in BiGG, VMH, KEGG or MetaCyc, so a group may be only a fragment of its pathway.

reaction | equation | compartment | EC | gene rule | PMID
Agmatine deaminase | Agmatine + H2O => N-Carbamoylputrescine + Ammonium | cytosol | 3.5.3.12 | k141_46_202 | -
N-carbamoylputrescine amidohydrolase | N-Carbamoylputrescine + 2 H2O + H+ => Bicarbonate + Ammonium + Putrescine | cytosol | - | k141_46_203 | -
Allantoinase | Allantoin + H2O => Allantoate + H+ | cytosol | 3.5.2.5 | k141_61_337 | -
Glycine cleavage system, cytosol | CO2 + 5,10-Methylenetetrahydrofolate + Nicotinamide adenine dinucleotide - reduced + Ammonium => Glycine + Nicotinamide adenine dinucleotide + 5,6,7,8-Tetrahydrofolate | cytosol | 1.4.4.2, 1.8.1.4, 2.1.2.10 | k141_61_283 | -
Carboxylic acid dissociation | CO2 + H2O <=> Carbonic acid | cytosol | - | k141_72_283 | -
NADH:flavorubredoxin oxidoreductase | H+ + Nicotinamide adenine dinucleotide - reduced + 2 Nitric oxide => H2O + Nitrous oxide + Nicotinamide adenine dinucleotide | cytosol | 1.7.1.14 | k141_82_144 or (k141_75_70 and k141_82_144) | -
Nitrous oxide reductase (nadh) | H+ + Nitrous oxide + Nicotinamide adenine dinucleotide - reduced => H2O + Nitrogen + Nicotinamide adenine dinucleotide | cytosol | 1.7.99.6 | k141_75_159 | -
Nitrite Reductase (NADPH) | 5 H+ + 3 Nicotinamide adenine dinucleotide phosphate - reduced + Nitrite => 2 H2O + 3 Nicotinamide adenine dinucleotide phosphate + Ammonium | cytosol | 1.7.1.4 | k141_75_70 | -
Nitrite Reductase (Ubiquinole-8, periplasm) | 2 H+ [periplasm] + Nitrite [periplasm] + 3 Ubiquinol-8 [cytosol] => 2 H2O [periplasm] + Ammonium [periplasm] + 3 Ubiquinone-8 [cytosol] | several | - | k141_75_165 | -
Nitrite Reductase (Menaquinole-8, periplasm) | 2 H+ [periplasm] + 3 Menaquinol 8 [cytosol] + Nitrite [periplasm] => 2 H2O [periplasm] + 3 Menaquinone 8 [cytosol] + Ammonium [periplasm] | several | - | k141_75_165 | -
Nitrite reductase (NADH) | 4 H+ + 3 Nicotinamide adenine dinucleotide - reduced + Nitrite => H2O + 3 Nicotinamide adenine dinucleotide + Ammonium hydroxide | cytosol | - | k141_75_70 | -
Nitrite reductase (NADPH) | 4 H+ + 3 Nicotinamide adenine dinucleotide phosphate - reduced + Nitrite => H2O + 3 Nicotinamide adenine dinucleotide phosphate + Ammonium hydroxide | cytosol | 1.7.1.4 | k141_75_70 | -
Ureidoglycolate hydrolase | H2O + 2 H+ + (-)-Ureidoglycolate => CO2 + Glyoxylate + 2 Ammonium | cytosol | 3.5.1.116, 3.5.3.19 | - | -
Glutamate dehydrogenase (NAD) | L-Glutamate + H2O + Nicotinamide adenine dinucleotide <=> 2-Oxoglutarate + 2 H+ + Nicotinamide adenine dinucleotide - reduced + Ammonia | cytosol | 1.4.1.2, 1.4.1.3, 1.4.1.4 | k141_54_157 | -
L-glutamate ferredoxin oxidoreductase | 2-Oxoglutarate + 2 Reduced ferredoxin + L-Glutamine + 2 H+ => 2 Oxidized ferredoxin + 2 L-Glutamate | cytosol | 1.4.7.1 | k141_46_105 | -